Lreu_LR13 (Lactobacillus_reuteri_MM41A_GEM): Valine, leucine and isoleucine degradation
Organism: Limosilactobacillus reuteri
3 reactions and 4 genes.
The model file names no subsystems; reactions are grouped by the subsystem or pathway that their identifiers have in BiGG, VMH, KEGG or MetaCyc, so a group may be only a fragment of its pathway.

1. 2-oxoisovalerate dehydrogenase (acylating; 4-methyl-2-oxopentaoate) (OIVD1r), EC 1.2.1.-, 1.2.1.25
   4-Methyl-2-oxopentanoate + CoA + NAD+ => CO2 + Isovaleryl-CoA + NADH  (cytosol)
   Genes: DKZ24_01900 and DKZ24_01895 and DKZ24_01890 and DKZ24_01905
   Rhea 25177, 25178; KEGG R01651; MetaNetX MNXR102172 Closed in the default model.

2. 2-oxoisovalerate dehydrogenase (acylating; 3-methyl-2-oxobutanoate) (OIVD2), EC 1.2.1.25
   3-Methyl-2-oxobutanoate + CoA + NAD+ => CO2 + Isobutyryl-CoA + NADH  (cytosol)
   Genes: DKZ24_01900 and DKZ24_01895 and DKZ24_01890 and DKZ24_01905
   Rhea 13997, 13998; KEGG R01210; MetaNetX MNXR102173 Closed in the default model.

3. 2-oxoisovalerate dehydrogenase (acylating; 3-methyl-2-oxopentanoate) (OIVD3), EC 1.2.1.-, 1.2.1.25
   (S)-3-Methyl-2-oxopentanoate + CoA + NAD+ => 2-Methylbutanoyl-CoA + CO2 + NADH  (cytosol)
   Genes: DKZ24_01900 and DKZ24_01895 and DKZ24_01890 and DKZ24_01905
   Rhea 30907, 30908; MetaNetX MNXR102174 Closed in the default model.

Genes: DKZ24_01900, DKZ24_01895, DKZ24_01890, DKZ24_01905